Path2Models BMID000000142185: Lipopolysaccharide biosynthesis
Organism: Candidatus Endolissoclinum patella L2
9 reactions and 8 genes.
The model assigns no subsystems; reactions are grouped by the KEGG pathway of their KEGG reaction, so a group may be only a fragment of its pathway. Arrows are two-way because the pipeline did not curate directions.

1. CMP-3-deoxy-D-manno-oct-2-ulosonate:(KDO)-lipid IVA 3-deoxy-D-manno-oct-2-ulosonate transferase (MNXR3620_i), EC 2.4.99.13
   H(+) + CMP + (KDO)2-lipid IVA <=> (KDO)-lipid IVA + CMP-3-deoxy-D-manno-octulosonate  (intracellular)
   Genes: A1OE_1407

2. CTP:3-deoxy-D-manno-octulosonate cytidylyltransferase (MNXR3174_i), EC 2.7.7.38
   H(+) + diphosphate(3-) + CMP-3-deoxy-D-manno-octulosonate <=> CTP(3-) + 3-deoxy-D-manno-octulosonate  (intracellular)
   Genes: A1OE_350

3. CMP-3-deoxy-D-manno-oct-2-ulosonate:lipid IVA 3-deoxy-D-manno-oct-2-ulosonate transferase (MNXR3619_i), EC 2.4.99.12
   H(+) + (KDO)-lipid IVA + CMP <=> lipid IVA(4-) + CMP-3-deoxy-D-manno-octulosonate  (intracellular)
   Genes: A1OE_1407

4. ATP:2,3,2',3'-tetrakis(3-hydroxytetradecanoyl)-D-glucosaminyl-beta-D-1,6-glucosaminyl-alpha-phosphate 4-O'-phosphotransferase (MNXR5010_i), EC 2.7.1.130
   H(+) + lipid IVA(4-) + ADP <=> lipid A disaccharide + ATP  (intracellular)
   Genes: A1OE_1406

5. UDP-2,3-bis(3-hydroxytetradecanoyl)glucosamine:2,3-bis-(3-hydroxytetradecanoyl)-alpha-D-glucosaminyl-1-phosphate 2,3-bis(3-hydroxytetradecanoyl)-glucosaminyltransferase (MNXR55674_i), EC 2.4.1.182
   H(+) + lipid A disaccharide + UDP <=> UDP-2,3-bis(3-hydroxytetradecanoyl)-D-glucosamine(2-) + lipid X(2-)  (intracellular)
   Genes: A1OE_826

6. (3R)-3-hydroxymyristoyl-[acyl-carrier protein]:UDP-3-O-[(3R)-3-hydroxymyristoyl]-alpha-D-glucosamine N-acetyltransferase (MNXR36061_i), EC 2.3.1.191
   UDP-2,3-bis(3-hydroxytetradecanoyl)-D-glucosamine(2-) + holo-[acyl-carrier protein] <=> (3R)-3-Hydroxytetradecanoyl-[acyl-carrier protein] + UDP-3-O-[(3R)-3-hydroxytetradecanoyl]-D-glucosamine(1-)  (intracellular)
   Genes: A1OE_822

7. (R)-3-Hydroxytetradecanoly-[acyl-carrier-protein]:UDP-N-acetyl-glucosamine 3-O-(3-hydroxytetradecanoyl)transferase (MNXR36064_i), EC 2.3.1.129
   UDP-3-O-[(3R)-3-hydroxytetradecanoyl]-N-acetyl-alpha-D-glucosamine + holo-[acyl-carrier protein] <=> (3R)-3-Hydroxytetradecanoyl-[acyl-carrier protein] + UDP-N-acetyl-alpha-D-glucosamine(2-)  (intracellular)
   Genes: A1OE_824

8. UDP-3-O-[(3R)-3-hydroxymyristoyl]-N-acetylglucosamine amidohydrolase (MNXR56025_i), EC 3.5.1.108
   H2O + UDP-3-O-[(3R)-3-hydroxytetradecanoyl]-N-acetyl-alpha-D-glucosamine <=> UDP-3-O-[(3R)-3-hydroxytetradecanoyl]-D-glucosamine(1-) + acetate  (intracellular)
   Genes: A1OE_1205

9. phosphoenolpyruvate:D-arabinose-5-phosphate C-(1-carboxyvinyl)transferase (phosphate-hydrolysing, 2-carboxy-2-oxoethyl-forming) (MNXR3176_i), EC 2.5.1.55, 4.1.2.16
   D-arabinose 5-phosphate + H2O + phosphoenolpyruvate <=> 8-phosphonato-3-deoxy-D-manno-oct-2-ulosonate(3-) + phosphate  (intracellular)
   Genes: A1OE_632

Genes: A1OE_350, A1OE_1406, A1OE_826, A1OE_1407, A1OE_632, A1OE_822, A1OE_1205, A1OE_824